469615.12 (emmamglass/ProbioticsAndWomensHealth): Aminobenzoate degradation
Organism: Fusobacterium gonidiaformans ATCC 25563
4 reactions and 6 genes.
The model file names no subsystems; reactions are grouped by the subsystem or pathway that their identifiers have in BiGG, VMH, KEGG or MetaCyc, so a group may be only a fragment of its pathway.
Gene identifiers with a prefix, such as bhm:D558_0941, appear to be sequence matches in KEGG and can belong to other species.

1. (S)-2-Hydroxy-2-Phenylacetate:Acceptor 2-Oxidoreductase (rxn07479_c), EC 1.1.99.31
   (S)-Mandelate + FMN <-> Benzoylformate + FMNH2  (cytosol)
   Genes: bhm:D558_0941

2. 4-Nitrophenylphosphatase (rxn27618_c), EC 3.1.3.1, 3.1.3.2, 3.1.3.41
   4-Nitrophenyl phosphate + H2O <-> PNP + Phosphate  (cytosol)
   Genes: fgo:C4N16_00970

3. 3-hydroxy-5-oxohexanoyl-CoA:acetate CoA-transferase (rxn07623_c), EC 2.8.3.-, 2.8.3.8
   3-Hydroxy-5-oxohexanoate + Acetyl-CoA <-> 3-Hydroxy-5-oxohexanoyl-CoA + Acetate  (cytosol)
   Genes: fgo:C4N16_03300 or fgo:C4N16_03295

4. Acylamide aminohydrolase (rxn03869_c), EC 3.5.1.4
   Benzamide + H2O -> NH3 + Benzoate  (cytosol)
   Genes: vei:Veis_0353 or lagg:B0E33_10030

Genes: bhm:D558_0941, fgo:C4N16_00970, fgo:C4N16_03300, fgo:C4N16_03295, vei:Veis_0353, lagg:B0E33_10030